One subsystem of SRR9220542.asm1 (Gibbons-Lab/2021_microbiome_course_data), a genome-scale metabolic model of an organism or community that the file does not name: 3 reactions and 2 genes.
The model file names no subsystems; reactions are grouped by the subsystem or pathway that their identifiers have in BiGG, VMH, KEGG or MetaCyc, so a group may be only a fragment of its pathway.

reaction | equation | compartment | EC | gene rule | PMID
Inorganic diphosphatase | H2O + Diphosphate → 2 Phosphate + H+ | cytosol | - | k141_210_25 | -
Polyphosphate utilization  GDP dependent | 47 GDP + Polyphosphate 50 → 47 GTP + Inorganic triphosphate | cytosol | - | k141_211_44 | -
Polyphosphate kinase  PolyP synthesis | 47 ATP + Inorganic triphosphate ⇌ 47 ADP + Polyphosphate 50 | cytosol | - | k141_211_44 | -

Subsystem: Inorganic polyphosphates metabolism